One subsystem of NL_bin_36_pep (JianfengLiu1/Biohydrogen_GEMs_iMeta), a genome-scale metabolic model of an organism or community that the file does not name: 7 reactions and 4 genes.
The model file names no subsystems; reactions are grouped by the subsystem or pathway that their identifiers have in BiGG, VMH, KEGG or MetaCyc, so a group may be only a fragment of its pathway.

1. ATP:GTP 3'-diphosphotransferase, EC 2.7.6.5
   ATP + GTP => AMP + Guanosine 3'-diphosphate 5'-triphosphate + H+  (cytosol)
   Genes: NL_bin_36_GM001210
   Rhea 22088, 22089; KEGG R00429; MetaNetX MNXR100457

2. Nucleotide phosphatase
   Nicotinate D-ribonucleoside + Phosphate <=> Nicotinate + Alpha-D-Ribose 1-phosphate + H+  (cytosol)
   Genes: NL_bin_36_GM000492

3. Purine-nucleoside phosphorylase
   Phosphate + N Ribosylnicotinamide <=> Nicotinamide + Alpha-D-Ribose 1-phosphate + H+  (cytosol)
   Genes: NL_bin_36_GM000492

4. Hydrogen peroxide reductase (thioredoxin), EC 1.11.1.15, 1.11.1.16
   Hydrogen peroxide + Reduced thioredoxin => 2 H2O + Oxidized thioredoxin  (cytosol)
   Genes: NL_bin_36_GM000197
   MetaNetX MNXR104815

5. Thiamine diphosphokinase
   ATP + Thiamin => AMP + Thiamine diphosphate + H+  (cytosol)

6. GcvH-L complex ADP ribosylation
   N-Lipoyl gcvh-L protein + NAD+ => N-Lipoyl ADP-ribose gcvh-L protein + Nicotinamide  (cytosol)

7. GcvH-L complex reverse ADP ribosylation
   N-Lipoyl ADP-ribose gcvh-L protein + H2O => ADPribose + N-Lipoyl gcvh-L protein + H+  (cytosol)
   Genes: NL_bin_36_GM000310

Subsystem: Cofactor and Prosthetic Group Metabolism